Carbohydrates and related molecules in an organism or community that the file does not name
Subsystem of SRR9274769.asm1 (Gibbons-Lab/2021_microbiome_course_data), a genome-scale metabolic model of an organism or community that the file does not name. It holds 6 reactions and 4 genes.
The model file names no subsystems; reactions are grouped by the subsystem or pathway that their identifiers have in BiGG, VMH, KEGG or MetaCyc, so a group may be only a fragment of its pathway.

1. Alpha amylase, EC 3.2.1.1
   Starch → Dextrin  (extracellular space)
   Genes: k141_58_1

2. Arabinose reductase, EC 1.1.1.2, 1.1.1.21
   L-Arabinose + H+ + NADPH ⇌ L Arabinitol + NADP+  (cytosol)
   Genes: k141_24_48

3. Gluconokinase, EC 2.7.1.12
   ATP + D Gluconate ⇌ 6-Phospho-D-gluconate + ADP + H+  (cytosol)

4. Methyl cis aconitase
   2-Methylcitrate ⇌ Methylisocitrate  (cytosol)

5. Maltodextrin glucosidase  dextrin
   Dextrin + 2 H2O → 2 D-Glucose  (cytosol)
   Genes: k141_34_46

6. Tartrate decarboxylase, EC 4.1.1.73
   H+ + L-tartrate → CO2 + (R)-Glycerate  (cytosol)
   Genes: k141_58_24